modelPP_Insulin (edkerk/pcSecYeastSpecies): Reactions with no subsystem (part 44 of 115)
Organism: Komagataella phaffii GS115
18082 reactions and 849 genes.

8550. PAS chr2-1 0546 sec Ubc6p Ubc7p Hrd1p Hrd3p Der1p complex
   PAS_chr2-1_0546_misf_G4 → PAS_chr2-1_0546_misf_G5  (endoplasmic reticulum)

8551. PAS_chr2-1_0546_ERADM2_sec_Ubc6p_Ubc7p_Doa10p_complex
   PAS_chr2-1_0546_misf_G4 → PAS_chr2-1_0546_misf_G5  (endoplasmic reticulum)

8552. PAS_chr2-1_0546_cycle_accumulation
   PAS_chr2-1_0546_misf → PAS_chr2-1_0546_misf2  (endoplasmic reticulum)

8553. PAS chr2-1 0546 cycle accumulation sec acc kar2p complex
   60 ATP + 60 H2O + PAS_chr2-1_0546_misf2 → 60 ADP + 60 Phosphate + 60 H+ + PAS_chr2-1_0546_misfolding_acc  (endoplasmic reticulum)

8554. PAS chr2-1 0546 ERAD sec Dsk2p Rad23p Uba1p complex
   PAS_chr2-1_0546_misf_G6 → PAS_chr2-1_0546_misfolding  (cytoplasm)

8555. PAS_chr2-1_0546_degradation_misfolding_c
   PAS_chr2-1_0546_misfolding → PAS_chr2-1_0546_subunit  (cytoplasm)

8556. r_PAS_chr2-1_0546_subunit_degradation
   261 H2O + 261 ATP + PAS_chr2-1_0546_subunit → 261 H+ + 261 Phosphate + 11 L-Glutamine + 7 L-Glutamate + 261 ADP + 10 L-Methionine + 19 L-Serine + 11 L-Alanine + 5 L-Aspartate + 10 Glycine + 7 L-Asparagine + 10 L-Arginine + 6 L-Tryptophan + 19 L-Phenylalanine + 3 L-Lysine + 9 L-Tyrosine + 6 L-Threonine + 2 L-Cysteine + 26 L-Leucine + 7 L-Histidine + 12 L-Valine + 7 L-Proline + 15 L-Isoleucine  (cytoplasm)

8557. PAS_chr2-1_0546_COPII_TransM_ERGL1B_sec_Sec12p_Sar1p_Sec23p_Sec24p_Bet1p_Bos1p_complex Pre budding complex forming for soluble proteins
   H2O + GTP + PAS_chr2-1_0546 → Phosphate + H+ + GDP + PAS_chr2-1_0546_COP_coated  (endoplasmic reticulum)

8558. PAS_chr2-1_0546_COPII_TransM_ERGL1B_sec_Sec12p_Sar1p_Shl23p_Lst1p_Bet1p_Bos1p_complex Pre budding complex forming for soluble proteins
   H2O + GTP + PAS_chr2-1_0546 → Phosphate + H+ + GDP + PAS_chr2-1_0546_COP_coated  (endoplasmic reticulum)

8559. PAS_chr2-1_0546 Mature
   PAS_chr2-1_0546 → PAS_chr2-1_0546_mature  (Golgi)

8560. PAS chr2-1 0564 ERAD misfold sec Kar2p complex
   6 ATP + 6 H2O + PAS_chr2-1_0564 → 6 ADP + 6 Phosphate + 6 H+ + PAS_chr2-1_0564_misf  (endoplasmic reticulum)

8561. PAS_chr2-1_0564_ERAD2B
   PAS_chr2-1_0564_misf → PAS_chr2-1_0564_misf_G1  (endoplasmic reticulum)

8562. PAS_chr2-1_0564_ER no real function3
   PAS_chr2-1_0564_misf_G1 → PAS_chr2-1_0564_misf_G2  (endoplasmic reticulum)

8563. PAS_chr2-1_0564_ER no real function4
   PAS_chr2-1_0564_misf_G2 → PAS_chr2-1_0564_misf_G3  (endoplasmic reticulum)

8564. PAS chr2-1 0564 GPImisfoldII
   PAS_chr2-1_0564_misf_G3 → PAS_chr2-1_0564_misf_G4  (endoplasmic reticulum)

8565. PAS chr2-1 0564 sec Ubc6p Ubc7p Hrd1p Hrd3p Der1p complex
   PAS_chr2-1_0564_misf_G4 → PAS_chr2-1_0564_misf_G5  (endoplasmic reticulum)

8566. PAS_chr2-1_0564_ERADM2_sec_Ubc6p_Ubc7p_Doa10p_complex
   PAS_chr2-1_0564_misf_G4 → PAS_chr2-1_0564_misf_G5  (endoplasmic reticulum)

8567. PAS_chr2-1_0564_cycle_accumulation
   PAS_chr2-1_0564_misf → PAS_chr2-1_0564_misf2  (endoplasmic reticulum)

8568. PAS chr2-1 0564 cycle accumulation sec acc kar2p complex
   60 ATP + 60 H2O + PAS_chr2-1_0564_misf2 → 60 ADP + 60 Phosphate + 60 H+ + PAS_chr2-1_0564_misfolding_acc  (endoplasmic reticulum)

8569. PAS chr2-1 0564 ERAD sec Dsk2p Rad23p Uba1p complex
   PAS_chr2-1_0564_misf_G6 → PAS_chr2-1_0564_misfolding  (cytoplasm)

8570. PAS_chr2-1_0564_degradation_misfolding_c
   PAS_chr2-1_0564_misfolding → PAS_chr2-1_0564_subunit  (cytoplasm)

8571. r_PAS_chr2-1_0564_subunit_degradation
   254 H2O + 254 ATP + PAS_chr2-1_0564_subunit → 254 H+ + 254 Phosphate + 8 L-Glutamine + 19 L-Glutamate + 254 ADP + 2 L-Methionine + 11 L-Serine + 8 L-Alanine + 10 L-Aspartate + 6 Glycine + 11 L-Asparagine + 12 L-Arginine + 3 L-Tryptophan + 14 L-Phenylalanine + 17 L-Lysine + 7 L-Tyrosine + 14 L-Threonine + 2 L-Cysteine + 18 L-Leucine + 7 L-Histidine + 19 L-Valine + 3 L-Proline + 6 L-Isoleucine  (cytoplasm)

8572. PAS_chr2-1_0564_COPII_TransM_ERGL1B_sec_Sec12p_Sar1p_Sec23p_Sec24p_Bet1p_Bos1p_complex Pre budding complex forming for soluble proteins
   H2O + GTP + PAS_chr2-1_0564 → Phosphate + H+ + GDP + PAS_chr2-1_0564_COP_coated  (endoplasmic reticulum)

8573. PAS_chr2-1_0564_COPII_TransM_ERGL1B_sec_Sec12p_Sar1p_Shl23p_Lst1p_Bet1p_Bos1p_complex Pre budding complex forming for soluble proteins
   H2O + GTP + PAS_chr2-1_0564 → Phosphate + H+ + GDP + PAS_chr2-1_0564_COP_coated  (endoplasmic reticulum)

8574. PAS_chr2-1_0564 Mature
   PAS_chr2-1_0564 → PAS_chr2-1_0564_mature  (Golgi)

8575. PAS_chr2-1_0572_degradation_misfolding_c
   PAS_chr2-1_0572_misfolding → PAS_chr2-1_0572_subunit  (cytoplasm)

8576. r_PAS_chr2-1_0572_subunit_degradation
   553 H2O + 553 ATP + PAS_chr2-1_0572_subunit → 553 H+ + 553 Phosphate + 13 L-Glutamine + 36 L-Glutamate + 553 ADP + 11 L-Methionine + 30 L-Serine + 35 L-Alanine + 32 L-Aspartate + 30 Glycine + 21 L-Asparagine + 19 L-Arginine + 4 L-Tryptophan + 15 L-Phenylalanine + 38 L-Lysine + 13 L-Tyrosine + 23 L-Threonine + 3 L-Cysteine + 38 L-Leucine + 4 L-Histidine + 22 L-Valine + 19 L-Proline + 21 L-Isoleucine  (cytoplasm)

8577. PAS chr2-1 0572 M8 GLNG Golgi N linked glycosylation I sec Och1p complex
   GDP-D-mannose + PAS_chr2-1_0572_M8 → GDP + PAS_chr2-1_0572_M8_GNG_G1  (Golgi)

8578. PAS chr2-1 0572 M8 GLNG Golgi N linked glycosylation II sec MPOLI complex
   1.8 GDP-D-mannose + PAS_chr2-1_0572_M8_GNG_G1 → 1.8 GDP + PAS_chr2-1_0572_M8_GNG_G2  (Golgi)

8579. PAS chr2-1 0572 M8 GLNG Golgi N linked glycosylation III sec MPoLII complex
   6 GDP-D-mannose + PAS_chr2-1_0572_M8_GNG_G2 → 6 GDP + PAS_chr2-1_0572_M8_GNG_G3  (Golgi)

8580. PAS chr2-1 0572 M8 GLNG Golgi N linked glycosylation II sec Mnn2pA complex
   0.2 GDP-D-mannose + PAS_chr2-1_0572_M8_GNG_G3 → 0.2 GDP + PAS_chr2-1_0572_M8_GNG_G4  (Golgi)

8581. PAS_chr2-1_0572_M8_GNG_G4 Mature
   PAS_chr2-1_0572_M8_GNG_G4 → PAS_chr2-1_0572_M8_GNG_G4_mature  (Golgi)

8582. PAS chr2-1 0572 M8 GLNG Golgi N linked glycosylation II sec Mnn2pB complex
   0.2 GDP-D-mannose + PAS_chr2-1_0572_M8_GNG_G3 → 0.2 GDP + PAS_chr2-1_0572_M8_GNG_G4  (Golgi)

8583. PAS chr2-1 0572 M8 GLNG Golgi N linked glycosylation II sec Mnn2pC complex
   0.2 GDP-D-mannose + PAS_chr2-1_0572_M8_GNG_G3 → 0.2 GDP + PAS_chr2-1_0572_M8_GNG_G4  (Golgi)

8584. PAS_chr2-1_0589_degradation_misfolding_c
   PAS_chr2-1_0589_misfolding → PAS_chr2-1_0589_subunit  (cytoplasm)

8585. r_PAS_chr2-1_0589_subunit_degradation
   200 H2O + 200 ATP + PAS_chr2-1_0589_subunit → 200 H+ + 200 Phosphate + 5 L-Glutamine + 10 L-Glutamate + 200 ADP + 2 L-Methionine + 7 L-Serine + 8 L-Alanine + 8 L-Aspartate + 10 Glycine + 11 L-Asparagine + 4 L-Arginine + L-Tryptophan + 7 L-Phenylalanine + 14 L-Lysine + 12 L-Tyrosine + 8 L-Threonine + 20 L-Leucine + 2 L-Histidine + 9 L-Valine + 3 L-Proline + 14 L-Isoleucine  (cytoplasm)

8586. PAS chr2-1 0589 M8 GLNG Golgi N linked glycosylation I sec Och1p complex
   GDP-D-mannose + PAS_chr2-1_0589_M8 → GDP + PAS_chr2-1_0589_M8_GNG_G1  (Golgi)

8587. PAS chr2-1 0589 M8 GLNG Golgi N linked glycosylation II sec MPOLI complex
   1.8 GDP-D-mannose + PAS_chr2-1_0589_M8_GNG_G1 → 1.8 GDP + PAS_chr2-1_0589_M8_GNG_G2  (Golgi)

8588. PAS chr2-1 0589 M8 GLNG Golgi N linked glycosylation III sec MPoLII complex
   6 GDP-D-mannose + PAS_chr2-1_0589_M8_GNG_G2 → 6 GDP + PAS_chr2-1_0589_M8_GNG_G3  (Golgi)

8589. PAS chr2-1 0589 M8 GLNG Golgi N linked glycosylation II sec Mnn2pA complex
   0.2 GDP-D-mannose + PAS_chr2-1_0589_M8_GNG_G3 → 0.2 GDP + PAS_chr2-1_0589_M8_GNG_G4  (Golgi)

8590. PAS_chr2-1_0589_M8_GNG_G4 Mature
   PAS_chr2-1_0589_M8_GNG_G4 → PAS_chr2-1_0589_M8_GNG_G4_mature  (Golgi)

8591. PAS chr2-1 0589 M8 GLNG Golgi N linked glycosylation II sec Mnn2pB complex
   0.2 GDP-D-mannose + PAS_chr2-1_0589_M8_GNG_G3 → 0.2 GDP + PAS_chr2-1_0589_M8_GNG_G4  (Golgi)

8592. PAS chr2-1 0589 M8 GLNG Golgi N linked glycosylation II sec Mnn2pC complex
   0.2 GDP-D-mannose + PAS_chr2-1_0589_M8_GNG_G3 → 0.2 GDP + PAS_chr2-1_0589_M8_GNG_G4  (Golgi)

8593. PAS chr2-1 0633 ERAD misfold sec Kar2p complex
   5 ATP + 5 H2O + PAS_chr2-1_0633 → 5 ADP + 5 Phosphate + 5 H+ + PAS_chr2-1_0633_misf  (endoplasmic reticulum)

8594. PAS_chr2-1_0633_ERAD2B
   PAS_chr2-1_0633_misf → PAS_chr2-1_0633_misf_G1  (endoplasmic reticulum)

8595. PAS_chr2-1_0633_ER no real function3
   PAS_chr2-1_0633_misf_G1 → PAS_chr2-1_0633_misf_G2  (endoplasmic reticulum)

8596. PAS_chr2-1_0633_ER no real function4
   PAS_chr2-1_0633_misf_G2 → PAS_chr2-1_0633_misf_G3  (endoplasmic reticulum)

8597. PAS chr2-1 0633 GPImisfoldII
   PAS_chr2-1_0633_misf_G3 → PAS_chr2-1_0633_misf_G4  (endoplasmic reticulum)

8598. PAS_chr2-1_0633_Survaliancecplx formation of misfoled protein_Yos9p_Hrd3p_Hrd1p_Usa1p_Der1p
   PAS_chr2-1_0633_misf_G4 → PAS_chr2-1_0633_misf_G5  (endoplasmic reticulum)

8599. PAS_chr2-1_0633_cycle_accumulation
   PAS_chr2-1_0633_misf → PAS_chr2-1_0633_misf2  (endoplasmic reticulum)

8600. PAS chr2-1 0633 cycle accumulation sec acc kar2p complex
   50 ATP + 50 H2O + PAS_chr2-1_0633_misf2 → 50 ADP + 50 Phosphate + 50 H+ + PAS_chr2-1_0633_misfolding_acc  (endoplasmic reticulum)

8601. PAS chr2-1 0633 ERAD sec Dsk2p Rad23p Uba1p complex
   PAS_chr2-1_0633_misf_G6 → PAS_chr2-1_0633_misfolding  (cytoplasm)

8602. PAS_chr2-1_0633_degradation_misfolding_c
   PAS_chr2-1_0633_misfolding → PAS_chr2-1_0633_subunit  (cytoplasm)

8603. r_PAS_chr2-1_0633_subunit_degradation
   236 H2O + 236 ATP + PAS_chr2-1_0633_subunit → 236 H+ + 236 Phosphate + 8 L-Glutamine + 11 L-Glutamate + 236 ADP + 2 L-Methionine + 17 L-Serine + 4 L-Alanine + 11 L-Aspartate + 8 Glycine + 12 L-Asparagine + 10 L-Arginine + 2 L-Tryptophan + 11 L-Phenylalanine + 11 L-Lysine + 6 L-Tyrosine + 14 L-Threonine + 2 L-Cysteine + 10 L-Leucine + 6 L-Histidine + 22 L-Valine + 6 L-Proline + 10 L-Isoleucine  (cytoplasm)

8604. PAS_chr2-1_0633_s_COPII_normal_ERGL1A_sec_Sec12p_Sar1p_Sec23p_Sec24p_Erv29p_Bet1p_Bos1p_complex Pre budding complex forming for soluble proteins
   H2O + GTP + PAS_chr2-1_0633 → Phosphate + H+ + GDP + PAS_chr2-1_0633_COP_coated  (endoplasmic reticulum)

8605. PAS_chr2-1_0633_s_COPII_normal_ERGL1A_sec_Sec12p_Sar1p_Shl23p_Lst1p_Erv29p_Bet1p_Bos1p_complex Pre budding complex forming for soluble proteins
   H2O + GTP + PAS_chr2-1_0633 → Phosphate + H+ + GDP + PAS_chr2-1_0633_COP_coated  (endoplasmic reticulum)

8606. PAS_chr2-1_0633 Mature
   PAS_chr2-1_0633 → PAS_chr2-1_0633_mature  (Golgi)

8607. PAS_chr2-1_0636_degradation_misfolding_c
   PAS_chr2-1_0636_misfolding → PAS_chr2-1_0636_subunit  (cytoplasm)

8608. r_PAS_chr2-1_0636_subunit_degradation
   288 H2O + 288 ATP + PAS_chr2-1_0636_subunit → 288 H+ + 288 Phosphate + 11 L-Glutamine + 13 L-Glutamate + 288 ADP + 5 L-Methionine + 14 L-Serine + 7 L-Alanine + 15 L-Aspartate + 10 Glycine + 20 L-Asparagine + 6 L-Arginine + 2 L-Tryptophan + 14 L-Phenylalanine + 16 L-Lysine + 7 L-Tyrosine + 10 L-Threonine + 4 L-Cysteine + 30 L-Leucine + 7 L-Histidine + 10 L-Valine + 7 L-Proline + 15 L-Isoleucine  (cytoplasm)

8609. PAS chr2-1 0636 M8 GLNG Golgi N linked glycosylation I sec Och1p complex
   GDP-D-mannose + PAS_chr2-1_0636_M8 → GDP + PAS_chr2-1_0636_M8_GNG_G1  (Golgi)

8610. PAS chr2-1 0636 M8 GLNG Golgi N linked glycosylation II sec MPOLI complex
   1.8 GDP-D-mannose + PAS_chr2-1_0636_M8_GNG_G1 → 1.8 GDP + PAS_chr2-1_0636_M8_GNG_G2  (Golgi)

8611. PAS chr2-1 0636 M8 GLNG Golgi N linked glycosylation III sec MPoLII complex
   6 GDP-D-mannose + PAS_chr2-1_0636_M8_GNG_G2 → 6 GDP + PAS_chr2-1_0636_M8_GNG_G3  (Golgi)

8612. PAS chr2-1 0636 M8 GLNG Golgi N linked glycosylation II sec Mnn2pA complex
   0.2 GDP-D-mannose + PAS_chr2-1_0636_M8_GNG_G3 → 0.2 GDP + PAS_chr2-1_0636_M8_GNG_G4  (Golgi)

8613. PAS_chr2-1_0636_M8_GNG_G4 Mature
   PAS_chr2-1_0636_M8_GNG_G4 → PAS_chr2-1_0636_M8_GNG_G4_mature  (Golgi)

8614. PAS chr2-1 0636 M8 GLNG Golgi N linked glycosylation II sec Mnn2pB complex
   0.2 GDP-D-mannose + PAS_chr2-1_0636_M8_GNG_G3 → 0.2 GDP + PAS_chr2-1_0636_M8_GNG_G4  (Golgi)

8615. PAS chr2-1 0636 M8 GLNG Golgi N linked glycosylation II sec Mnn2pC complex
   0.2 GDP-D-mannose + PAS_chr2-1_0636_M8_GNG_G3 → 0.2 GDP + PAS_chr2-1_0636_M8_GNG_G4  (Golgi)

8616. PAS chr2-1 0644 ERAD misfold sec Kar2p complex
   7 ATP + 7 H2O + PAS_chr2-1_0644 → 7 ADP + 7 Phosphate + 7 H+ + PAS_chr2-1_0644_misf  (endoplasmic reticulum)

8617. PAS_chr2-1_0644_ERAD2B
   PAS_chr2-1_0644_misf → PAS_chr2-1_0644_misf_G1  (endoplasmic reticulum)

8618. PAS_chr2-1_0644_ER no real function3
   PAS_chr2-1_0644_misf_G1 → PAS_chr2-1_0644_misf_G2  (endoplasmic reticulum)

8619. PAS_chr2-1_0644_ER no real function4
   PAS_chr2-1_0644_misf_G2 → PAS_chr2-1_0644_misf_G3  (endoplasmic reticulum)

8620. PAS chr2-1 0644 GPImisfoldII
   PAS_chr2-1_0644_misf_G3 → PAS_chr2-1_0644_misf_G4  (endoplasmic reticulum)

8621. PAS_chr2-1_0644_Survaliancecplx formation of misfoled protein_Yos9p_Hrd3p_Hrd1p_Usa1p_Der1p
   PAS_chr2-1_0644_misf_G4 → PAS_chr2-1_0644_misf_G5  (endoplasmic reticulum)

8622. PAS_chr2-1_0644_cycle_accumulation
   PAS_chr2-1_0644_misf → PAS_chr2-1_0644_misf2  (endoplasmic reticulum)

8623. PAS chr2-1 0644 cycle accumulation sec acc kar2p complex
   70 ATP + 70 H2O + PAS_chr2-1_0644_misf2 → 70 ADP + 70 Phosphate + 70 H+ + PAS_chr2-1_0644_misfolding_acc  (endoplasmic reticulum)

8624. PAS chr2-1 0644 ERAD sec Dsk2p Rad23p Uba1p complex
   PAS_chr2-1_0644_misf_G6 → PAS_chr2-1_0644_misfolding  (cytoplasm)

8625. PAS_chr2-1_0644_degradation_misfolding_c
   PAS_chr2-1_0644_misfolding → PAS_chr2-1_0644_subunit  (cytoplasm)

8626. r_PAS_chr2-1_0644_subunit_degradation
   386 H2O + 386 ATP + PAS_chr2-1_0644_subunit → 386 H+ + 386 Phosphate + 7 L-Glutamine + 26 L-Glutamate + 386 ADP + 3 L-Methionine + 24 L-Serine + 46 L-Alanine + 25 L-Aspartate + 10 Glycine + 13 L-Asparagine + 13 L-Arginine + 3 L-Tryptophan + 16 L-Phenylalanine + 29 L-Lysine + 14 L-Tyrosine + 5 L-Threonine + 6 L-Cysteine + 28 L-Leucine + 3 L-Histidine + 8 L-Valine + 6 L-Proline + 13 L-Isoleucine  (cytoplasm)

8627. PAS_chr2-1_0644_s_COPII_normal_ERGL1A_sec_Sec12p_Sar1p_Sec23p_Sec24p_Erv29p_Bet1p_Bos1p_complex Pre budding complex forming for soluble proteins
   H2O + GTP + PAS_chr2-1_0644 → Phosphate + H+ + GDP + PAS_chr2-1_0644_COP_coated  (endoplasmic reticulum)

8628. PAS_chr2-1_0644_s_COPII_normal_ERGL1A_sec_Sec12p_Sar1p_Shl23p_Lst1p_Erv29p_Bet1p_Bos1p_complex Pre budding complex forming for soluble proteins
   H2O + GTP + PAS_chr2-1_0644 → Phosphate + H+ + GDP + PAS_chr2-1_0644_COP_coated  (endoplasmic reticulum)

8629. PAS_chr2-1_0644 Mature
   PAS_chr2-1_0644 → PAS_chr2-1_0644_mature  (Golgi)

8630. PAS_chr2-1_0699_degradation_misfolding_c
   PAS_chr2-1_0699_misfolding → PAS_chr2-1_0699_subunit  (cytoplasm)

8631. r_PAS_chr2-1_0699_subunit_degradation
   1376 H2O + 1376 ATP + PAS_chr2-1_0699_subunit → 1376 H+ + 1376 Phosphate + 41 L-Glutamine + 52 L-Glutamate + 1376 ADP + 23 L-Methionine + 118 L-Serine + 48 L-Alanine + 42 L-Aspartate + 41 Glycine + 56 L-Asparagine + 43 L-Arginine + 13 L-Tryptophan + 60 L-Phenylalanine + 43 L-Lysine + 46 L-Tyrosine + 54 L-Threonine + 14 L-Cysteine + 137 L-Leucine + 25 L-Histidine + 77 L-Valine + 55 L-Proline + 72 L-Isoleucine  (cytoplasm)

8632. PAS chr2-1 0699 M8 GLNG Golgi N linked glycosylation I sec Och1p complex
   4 GDP-D-mannose + PAS_chr2-1_0699_M8 → 4 GDP + PAS_chr2-1_0699_M8_GNG_G1  (Golgi)

8633. PAS chr2-1 0699 M8 GLNG Golgi N linked glycosylation II sec MPOLI complex
   7.2 GDP-D-mannose + PAS_chr2-1_0699_M8_GNG_G1 → 7.2 GDP + PAS_chr2-1_0699_M8_GNG_G2  (Golgi)

8634. PAS chr2-1 0699 M8 GLNG Golgi N linked glycosylation III sec MPoLII complex
   24 GDP-D-mannose + PAS_chr2-1_0699_M8_GNG_G2 → 24 GDP + PAS_chr2-1_0699_M8_GNG_G3  (Golgi)

8635. PAS chr2-1 0699 M8 GLNG Golgi N linked glycosylation II sec Mnn2pA complex
   0.8 GDP-D-mannose + PAS_chr2-1_0699_M8_GNG_G3 → 0.8 GDP + PAS_chr2-1_0699_M8_GNG_G4  (Golgi)

8636. PAS_chr2-1_0699_M8_GNG_G4 Mature
   PAS_chr2-1_0699_M8_GNG_G4 → PAS_chr2-1_0699_M8_GNG_G4_mature  (Golgi)

8637. PAS chr2-1 0699 M8 GLNG Golgi N linked glycosylation II sec Mnn2pB complex
   0.8 GDP-D-mannose + PAS_chr2-1_0699_M8_GNG_G3 → 0.8 GDP + PAS_chr2-1_0699_M8_GNG_G4  (Golgi)

8638. PAS chr2-1 0699 M8 GLNG Golgi N linked glycosylation II sec Mnn2pC complex
   0.8 GDP-D-mannose + PAS_chr2-1_0699_M8_GNG_G3 → 0.8 GDP + PAS_chr2-1_0699_M8_GNG_G4  (Golgi)

8639. PAS_chr2-1_0772_degradation_misfolding_c
   PAS_chr2-1_0772_misfolding → PAS_chr2-1_0772_subunit  (cytoplasm)

8640. r_PAS_chr2-1_0772_subunit_degradation
   564 H2O + 564 ATP + PAS_chr2-1_0772_subunit → 564 H+ + 564 Phosphate + 15 L-Glutamine + 26 L-Glutamate + 564 ADP + 13 L-Methionine + 33 L-Serine + 23 L-Alanine + 31 L-Aspartate + 28 Glycine + 19 L-Asparagine + 19 L-Arginine + 8 L-Tryptophan + 27 L-Phenylalanine + 25 L-Lysine + 17 L-Tyrosine + 19 L-Threonine + 2 L-Cysteine + 45 L-Leucine + 14 L-Histidine + 28 L-Valine + 20 L-Proline + 23 L-Isoleucine  (cytoplasm)

8641. PAS chr2-1 0772 M8 GLNG Golgi N linked glycosylation I sec Och1p complex
   GDP-D-mannose + PAS_chr2-1_0772_M8 → GDP + PAS_chr2-1_0772_M8_GNG_G1  (Golgi)

8642. PAS chr2-1 0772 M8 GLNG Golgi N linked glycosylation II sec MPOLI complex
   1.8 GDP-D-mannose + PAS_chr2-1_0772_M8_GNG_G1 → 1.8 GDP + PAS_chr2-1_0772_M8_GNG_G2  (Golgi)

8643. PAS chr2-1 0772 M8 GLNG Golgi N linked glycosylation III sec MPoLII complex
   6 GDP-D-mannose + PAS_chr2-1_0772_M8_GNG_G2 → 6 GDP + PAS_chr2-1_0772_M8_GNG_G3  (Golgi)

8644. PAS chr2-1 0772 M8 GLNG Golgi N linked glycosylation II sec Mnn2pA complex
   0.2 GDP-D-mannose + PAS_chr2-1_0772_M8_GNG_G3 → 0.2 GDP + PAS_chr2-1_0772_M8_GNG_G4  (Golgi)

8645. PAS_chr2-1_0772_M8_GNG_G4 Mature
   PAS_chr2-1_0772_M8_GNG_G4 → PAS_chr2-1_0772_M8_GNG_G4_mature  (Golgi)

8646. PAS chr2-1 0772 M8 GLNG Golgi N linked glycosylation II sec Mnn2pB complex
   0.2 GDP-D-mannose + PAS_chr2-1_0772_M8_GNG_G3 → 0.2 GDP + PAS_chr2-1_0772_M8_GNG_G4  (Golgi)

8647. PAS chr2-1 0772 M8 GLNG Golgi N linked glycosylation II sec Mnn2pC complex
   0.2 GDP-D-mannose + PAS_chr2-1_0772_M8_GNG_G3 → 0.2 GDP + PAS_chr2-1_0772_M8_GNG_G4  (Golgi)

8648. PAS chr2-2 0087 ERAD misfold sec Kar2p complex
   5 ATP + 5 H2O + PAS_chr2-2_0087 → 5 ADP + 5 Phosphate + 5 H+ + PAS_chr2-2_0087_misf  (endoplasmic reticulum)

8649. PAS_chr2-2_0087_ERAD2B
   PAS_chr2-2_0087_misf → PAS_chr2-2_0087_misf_G1  (endoplasmic reticulum)

8650. PAS_chr2-2_0087_ER no real function3
   PAS_chr2-2_0087_misf_G1 → PAS_chr2-2_0087_misf_G2  (endoplasmic reticulum)

8651. PAS_chr2-2_0087_ER no real function4
   PAS_chr2-2_0087_misf_G2 → PAS_chr2-2_0087_misf_G3  (endoplasmic reticulum)

8652. PAS chr2-2 0087 GPImisfoldII
   PAS_chr2-2_0087_misf_G3 → PAS_chr2-2_0087_misf_G4  (endoplasmic reticulum)

8653. PAS_chr2-2_0087_Survaliancecplx formation of misfoled protein_Yos9p_Hrd3p_Hrd1p_Usa1p_Der1p
   PAS_chr2-2_0087_misf_G4 → PAS_chr2-2_0087_misf_G5  (endoplasmic reticulum)

8654. PAS_chr2-2_0087_cycle_accumulation
   PAS_chr2-2_0087_misf → PAS_chr2-2_0087_misf2  (endoplasmic reticulum)

8655. PAS chr2-2 0087 cycle accumulation sec acc kar2p complex
   50 ATP + 50 H2O + PAS_chr2-2_0087_misf2 → 50 ADP + 50 Phosphate + 50 H+ + PAS_chr2-2_0087_misfolding_acc  (endoplasmic reticulum)

8656. PAS chr2-2 0087 ERAD sec Dsk2p Rad23p Uba1p complex
   PAS_chr2-2_0087_misf_G6 → PAS_chr2-2_0087_misfolding  (cytoplasm)

8657. PAS_chr2-2_0087_degradation_misfolding_c
   PAS_chr2-2_0087_misfolding → PAS_chr2-2_0087_subunit  (cytoplasm)

8658. r_PAS_chr2-2_0087_subunit_degradation
   235 H2O + 235 ATP + PAS_chr2-2_0087_subunit → 235 H+ + 235 Phosphate + 6 L-Glutamine + 12 L-Glutamate + 235 ADP + 5 L-Methionine + 9 L-Serine + 12 L-Alanine + 11 L-Aspartate + 12 Glycine + 13 L-Asparagine + 10 L-Arginine + 4 L-Tryptophan + 8 L-Phenylalanine + 10 L-Lysine + 5 L-Tyrosine + 9 L-Threonine + L-Cysteine + 24 L-Leucine + 4 L-Histidine + 13 L-Valine + 4 L-Proline + 10 L-Isoleucine  (cytoplasm)

8659. PAS_chr2-2_0087_s_COPII_normal_ERGL1A_sec_Sec12p_Sar1p_Sec23p_Sec24p_Erv29p_Bet1p_Bos1p_complex Pre budding complex forming for soluble proteins
   H2O + GTP + PAS_chr2-2_0087 → Phosphate + H+ + GDP + PAS_chr2-2_0087_COP_coated  (endoplasmic reticulum)

8660. PAS_chr2-2_0087_s_COPII_normal_ERGL1A_sec_Sec12p_Sar1p_Shl23p_Lst1p_Erv29p_Bet1p_Bos1p_complex Pre budding complex forming for soluble proteins
   H2O + GTP + PAS_chr2-2_0087 → Phosphate + H+ + GDP + PAS_chr2-2_0087_COP_coated  (endoplasmic reticulum)

8661. PAS_chr2-2_0087 Mature
   PAS_chr2-2_0087 → PAS_chr2-2_0087_mature  (Golgi)

8662. PAS chr2-2 0087 mature transportFromGolgiToOthercompartment
   PAS_chr2-2_0087_mature → PAS_chr2-2_0087_folding  (Golgi)

8663. sec_Arf1p_Gea2p_Rer1p_Erd2p_Cop1p_Sec26p_Sec27p_Sec21p_Ret2p_Sec28p_Ret3p_complex_formation
   PAS_chr2-2_0087_folding [Golgi] + PAS_chr1-4_0432_folding [cytoplasm] + PAS_chr1-3_0236_folding [endoplasmic reticulum membrane] + PAS_chr4_0775_folding [endoplasmic reticulum membrane] + PAS_chr1-1_0294_folding [cytoplasm] + PAS_chr4_0798_folding [cytoplasm] + PAS_chr1-1_0181_folding [cytoplasm] + PAS_chr4_0225_folding [cytoplasm] + PAS_chr1-1_0035_folding [cytoplasm] + PAS_chr3_0690_folding [cytoplasm] + PAS_chr1-4_0317_folding [cytoplasm] → sec_Arf1p_Gea2p_Rer1p_Erd2p_Cop1p_Sec26p_Sec27p_Sec21p_Ret2p_Sec28p_Ret3p_complex [Golgi membrane]

8664. sec_Gga1p_Gga2p_Arf1p_Apl4p_Apl2p_Apm1p_Aps1p_Chc1p_Clc1p_Pep12p_Vps45p_Vps5p_Swa2p_complex_formation
   PAS_chr2-2_0087_folding [Golgi] + PAS_chr1-4_0158_folding [cytoplasm] + PAS_chr1-4_0546_folding [cytoplasm] + PAS_chr4_0746_folding [cytoplasm] + 2 PAS_chr4_0297_folding [cytoplasm] + PAS_chr2-1_0537_folding [cytoplasm] + PAS_chr1-4_0010_folding [cytoplasm] + PAS_chr4_0852_folding [cytoplasm] + PAS_chr1-3_0140_folding [cytoplasm] + PAS_chr1-3_0209_folding [vacuolar membrane] + PAS_chr1-1_0150_folding [cytoplasm] + PAS_chr3_0990_folding [cytoplasm] → sec_Gga1p_Gga2p_Arf1p_Apl4p_Apl2p_Apm1p_Aps1p_Chc1p_Clc1p_Pep12p_Vps45p_Vps5p_Swa2p_complex [cytoplasm]

8665. sec_Arf1p_Pep12p_Swa2p_Chc1p_Clc1p_Apl4p_Apl2p_Apm1p_Aps1p_complex_formation
   PAS_chr2-2_0087_folding [Golgi] + PAS_chr1-4_0158_folding [cytoplasm] + PAS_chr1-4_0546_folding [cytoplasm] + PAS_chr4_0746_folding [cytoplasm] + PAS_chr2-1_0537_folding [cytoplasm] + PAS_chr1-4_0010_folding [cytoplasm] + PAS_chr4_0852_folding [cytoplasm] + PAS_chr1-3_0140_folding [cytoplasm] + PAS_chr1-3_0209_folding [vacuolar membrane] → sec_Arf1p_Pep12p_Swa2p_Chc1p_Clc1p_Apl4p_Apl2p_Apm1p_Aps1p_complex [cytoplasm]

8666. PAS chr2-2 0114 ERAD misfold sec Kar2p complex
   9 ATP + 9 H2O + PAS_chr2-2_0114 → 9 ADP + 9 Phosphate + 9 H+ + PAS_chr2-2_0114_misf  (endoplasmic reticulum)

8667. PAS_chr2-2_0114_ERAD2B
   PAS_chr2-2_0114_misf → PAS_chr2-2_0114_misf_G1  (endoplasmic reticulum)

8668. PAS_chr2-2_0114_ER no real function3
   PAS_chr2-2_0114_misf_G1 → PAS_chr2-2_0114_misf_G2  (endoplasmic reticulum)

8669. PAS_chr2-2_0114_ER no real function4
   PAS_chr2-2_0114_misf_G2 → PAS_chr2-2_0114_misf_G3  (endoplasmic reticulum)

8670. PAS chr2-2 0114 GPImisfoldII
   PAS_chr2-2_0114_misf_G3 → PAS_chr2-2_0114_misf_G4  (endoplasmic reticulum)

8671. PAS chr2-2 0114 sec Ubc6p Ubc7p Hrd1p Hrd3p Der1p complex
   PAS_chr2-2_0114_misf_G4 → PAS_chr2-2_0114_misf_G5  (endoplasmic reticulum)

8672. PAS_chr2-2_0114_ERADM2_sec_Ubc6p_Ubc7p_Doa10p_complex
   PAS_chr2-2_0114_misf_G4 → PAS_chr2-2_0114_misf_G5  (endoplasmic reticulum)

8673. PAS_chr2-2_0114_cycle_accumulation
   PAS_chr2-2_0114_misf → PAS_chr2-2_0114_misf2  (endoplasmic reticulum)

8674. PAS chr2-2 0114 cycle accumulation sec acc kar2p complex
   90 ATP + 90 H2O + PAS_chr2-2_0114_misf2 → 90 ADP + 90 Phosphate + 90 H+ + PAS_chr2-2_0114_misfolding_acc  (endoplasmic reticulum)

8675. PAS chr2-2 0114 ERAD sec Dsk2p Rad23p Uba1p complex
   PAS_chr2-2_0114_misf_G6 → PAS_chr2-2_0114_misfolding  (cytoplasm)

8676. PAS_chr2-2_0114_degradation_misfolding_c
   PAS_chr2-2_0114_misfolding → PAS_chr2-2_0114_subunit  (cytoplasm)

8677. r_PAS_chr2-2_0114_subunit_degradation
   462 H2O + 462 ATP + PAS_chr2-2_0114_subunit → 462 H+ + 462 Phosphate + 16 L-Glutamine + 15 L-Glutamate + 462 ADP + 5 L-Methionine + 19 L-Serine + 17 L-Alanine + 13 L-Aspartate + 21 Glycine + 19 L-Asparagine + 23 L-Arginine + 13 L-Tryptophan + 26 L-Phenylalanine + 22 L-Lysine + 19 L-Tyrosine + 18 L-Threonine + 11 L-Cysteine + 39 L-Leucine + 7 L-Histidine + 20 L-Valine + 12 L-Proline + 22 L-Isoleucine  (cytoplasm)

8678. PAS_chr2-2_0114_COPII_TransM_ERGL1B_sec_Sec12p_Sar1p_Sec23p_Sec24p_Bet1p_Bos1p_complex Pre budding complex forming for soluble proteins
   H2O + GTP + PAS_chr2-2_0114 → Phosphate + H+ + GDP + PAS_chr2-2_0114_COP_coated  (endoplasmic reticulum)

8679. PAS_chr2-2_0114_COPII_TransM_ERGL1B_sec_Sec12p_Sar1p_Shl23p_Lst1p_Bet1p_Bos1p_complex Pre budding complex forming for soluble proteins
   H2O + GTP + PAS_chr2-2_0114 → Phosphate + H+ + GDP + PAS_chr2-2_0114_COP_coated  (endoplasmic reticulum)

8680. PAS_chr2-2_0114 Mature
   PAS_chr2-2_0114 → PAS_chr2-2_0114_mature  (Golgi)

8681. PAS_chr2-2_0180_degradation_misfolding_c
   PAS_chr2-2_0180_misfolding → PAS_chr2-2_0180_subunit  (cytoplasm)

8682. r_PAS_chr2-2_0180_subunit_degradation
   196 H2O + 196 ATP + PAS_chr2-2_0180_subunit → 196 H+ + 196 Phosphate + 10 L-Glutamine + 6 L-Glutamate + 196 ADP + 5 L-Methionine + 13 L-Serine + 6 L-Alanine + 4 L-Aspartate + 9 Glycine + 12 L-Asparagine + 2 L-Arginine + 7 L-Phenylalanine + 9 L-Lysine + 8 L-Tyrosine + 11 L-Threonine + L-Cysteine + 19 L-Leucine + 3 L-Histidine + 9 L-Valine + 6 L-Proline + 12 L-Isoleucine  (cytoplasm)

8683. PAS chr2-2 0180 M8 GLNG Golgi N linked glycosylation I sec Och1p complex
   GDP-D-mannose + PAS_chr2-2_0180_M8 → GDP + PAS_chr2-2_0180_M8_GNG_G1  (Golgi)

8684. PAS chr2-2 0180 M8 GLNG Golgi N linked glycosylation II sec MPOLI complex
   1.8 GDP-D-mannose + PAS_chr2-2_0180_M8_GNG_G1 → 1.8 GDP + PAS_chr2-2_0180_M8_GNG_G2  (Golgi)

8685. PAS chr2-2 0180 M8 GLNG Golgi N linked glycosylation III sec MPoLII complex
   6 GDP-D-mannose + PAS_chr2-2_0180_M8_GNG_G2 → 6 GDP + PAS_chr2-2_0180_M8_GNG_G3  (Golgi)

8686. PAS chr2-2 0180 M8 GLNG Golgi N linked glycosylation II sec Mnn2pA complex
   0.2 GDP-D-mannose + PAS_chr2-2_0180_M8_GNG_G3 → 0.2 GDP + PAS_chr2-2_0180_M8_GNG_G4  (Golgi)

8687. PAS_chr2-2_0180_M8_GNG_G4 Mature
   PAS_chr2-2_0180_M8_GNG_G4 → PAS_chr2-2_0180_M8_GNG_G4_mature  (Golgi)

8688. PAS chr2-2 0180 M8 GLNG Golgi N linked glycosylation II sec Mnn2pB complex
   0.2 GDP-D-mannose + PAS_chr2-2_0180_M8_GNG_G3 → 0.2 GDP + PAS_chr2-2_0180_M8_GNG_G4  (Golgi)

8689. PAS chr2-2 0180 M8 GLNG Golgi N linked glycosylation II sec Mnn2pC complex
   0.2 GDP-D-mannose + PAS_chr2-2_0180_M8_GNG_G3 → 0.2 GDP + PAS_chr2-2_0180_M8_GNG_G4  (Golgi)

8690. PAS_chr2-2_0180_M8_GNG_G4_mature_GLER3_final demand
   PAS_chr2-2_0180_mature → PAS_chr2-2_0180_folding  (endoplasmic reticulum)

8691. PAS chr2-2 0185 ERAD misfold sec Kar2p complex
   9 ATP + 9 H2O + PAS_chr2-2_0185 → 9 ADP + 9 Phosphate + 9 H+ + PAS_chr2-2_0185_misf  (endoplasmic reticulum)

8692. PAS_chr2-2_0185_ERAD2B
   PAS_chr2-2_0185_misf → PAS_chr2-2_0185_misf_G1  (endoplasmic reticulum)

8693. PAS_chr2-2_0185_ER no real function3
   PAS_chr2-2_0185_misf_G1 → PAS_chr2-2_0185_misf_G2  (endoplasmic reticulum)

8694. PAS_chr2-2_0185_ER no real function4
   PAS_chr2-2_0185_misf_G2 → PAS_chr2-2_0185_misf_G3  (endoplasmic reticulum)

8695. PAS chr2-2 0185 GPImisfoldII
   PAS_chr2-2_0185_misf_G3 → PAS_chr2-2_0185_misf_G4  (endoplasmic reticulum)

8696. PAS chr2-2 0185 sec Ubc6p Ubc7p Hrd1p Hrd3p Der1p complex
   PAS_chr2-2_0185_misf_G4 → PAS_chr2-2_0185_misf_G5  (endoplasmic reticulum)

8697. PAS_chr2-2_0185_ERADM2_sec_Ubc6p_Ubc7p_Doa10p_complex
   PAS_chr2-2_0185_misf_G4 → PAS_chr2-2_0185_misf_G5  (endoplasmic reticulum)

8698. PAS_chr2-2_0185_cycle_accumulation
   PAS_chr2-2_0185_misf → PAS_chr2-2_0185_misf2  (endoplasmic reticulum)

8699. PAS chr2-2 0185 cycle accumulation sec acc kar2p complex
   90 ATP + 90 H2O + PAS_chr2-2_0185_misf2 → 90 ADP + 90 Phosphate + 90 H+ + PAS_chr2-2_0185_misfolding_acc  (endoplasmic reticulum)

8700. PAS chr2-2 0185 ERAD sec Dsk2p Rad23p Uba1p complex
   PAS_chr2-2_0185_misf_G6 → PAS_chr2-2_0185_misfolding  (cytoplasm)

8701. PAS_chr2-2_0185_degradation_misfolding_c
   PAS_chr2-2_0185_misfolding → PAS_chr2-2_0185_subunit  (cytoplasm)

8702. r_PAS_chr2-2_0185_subunit_degradation
   427 H2O + 427 ATP + PAS_chr2-2_0185_subunit → 427 H+ + 427 Phosphate + 12 L-Glutamine + 23 L-Glutamate + 427 ADP + 8 L-Methionine + 23 L-Serine + 17 L-Alanine + 19 L-Aspartate + 18 Glycine + 16 L-Asparagine + 16 L-Arginine + 17 L-Tryptophan + 16 L-Phenylalanine + 23 L-Lysine + 16 L-Tyrosine + 14 L-Threonine + 5 L-Cysteine + 29 L-Leucine + 11 L-Histidine + 17 L-Valine + 15 L-Proline + 15 L-Isoleucine  (cytoplasm)

8703. PAS_chr2-2_0185_COPII_TransM_ERGL1B_sec_Sec12p_Sar1p_Sec23p_Sec24p_Bet1p_Bos1p_complex Pre budding complex forming for soluble proteins
   H2O + GTP + PAS_chr2-2_0185 → Phosphate + H+ + GDP + PAS_chr2-2_0185_COP_coated  (endoplasmic reticulum)

8704. PAS_chr2-2_0185_COPII_TransM_ERGL1B_sec_Sec12p_Sar1p_Shl23p_Lst1p_Bet1p_Bos1p_complex Pre budding complex forming for soluble proteins
   H2O + GTP + PAS_chr2-2_0185 → Phosphate + H+ + GDP + PAS_chr2-2_0185_COP_coated  (endoplasmic reticulum)

8705. PAS_chr2-2_0185 Mature
   PAS_chr2-2_0185 → PAS_chr2-2_0185_mature  (Golgi)

8706. PAS chr2-2 0210 ERAD misfold sec Kar2p complex
   2 ATP + 2 H2O + PAS_chr2-2_0210 → 2 ADP + 2 Phosphate + 2 H+ + PAS_chr2-2_0210_misf  (endoplasmic reticulum)

8707. PAS_chr2-2_0210_ERAD2B
   PAS_chr2-2_0210_misf → PAS_chr2-2_0210_misf_G1  (endoplasmic reticulum)

8708. PAS_chr2-2_0210_ER no real function3
   PAS_chr2-2_0210_misf_G1 → PAS_chr2-2_0210_misf_G2  (endoplasmic reticulum)

8709. PAS_chr2-2_0210_ER no real function4
   PAS_chr2-2_0210_misf_G2 → PAS_chr2-2_0210_misf_G3  (endoplasmic reticulum)

8710. PAS chr2-2 0210 GPImisfoldII
   PAS_chr2-2_0210_misf_G3 → PAS_chr2-2_0210_misf_G4  (endoplasmic reticulum)

8711. PAS chr2-2 0210 sec Ubc6p Ubc7p Hrd1p Hrd3p Der1p complex
   PAS_chr2-2_0210_misf_G4 → PAS_chr2-2_0210_misf_G5  (endoplasmic reticulum)

8712. PAS_chr2-2_0210_ERADM2_sec_Ubc6p_Ubc7p_Doa10p_complex
   PAS_chr2-2_0210_misf_G4 → PAS_chr2-2_0210_misf_G5  (endoplasmic reticulum)

8713. PAS_chr2-2_0210_cycle_accumulation
   PAS_chr2-2_0210_misf → PAS_chr2-2_0210_misf2  (endoplasmic reticulum)

8714. PAS chr2-2 0210 cycle accumulation sec acc kar2p complex
   20 ATP + 20 H2O + PAS_chr2-2_0210_misf2 → 20 ADP + 20 Phosphate + 20 H+ + PAS_chr2-2_0210_misfolding_acc  (endoplasmic reticulum)

8715. PAS chr2-2 0210 ERAD sec Dsk2p Rad23p Uba1p complex
   PAS_chr2-2_0210_misf_G6 → PAS_chr2-2_0210_misfolding  (cytoplasm)

8716. PAS_chr2-2_0210_degradation_misfolding_c
   PAS_chr2-2_0210_misfolding → PAS_chr2-2_0210_subunit  (cytoplasm)

8717. r_PAS_chr2-2_0210_subunit_degradation
   111 H2O + 111 ATP + PAS_chr2-2_0210_subunit → 111 H+ + 111 Phosphate + 3 L-Glutamine + 2 L-Glutamate + 111 ADP + 3 L-Methionine + 7 L-Serine + 10 L-Alanine + 4 L-Aspartate + 9 Glycine + 2 L-Asparagine + 4 L-Arginine + 2 L-Phenylalanine + 7 L-Lysine + L-Tyrosine + 6 L-Threonine + 11 L-Leucine + L-Histidine + 7 L-Valine + 3 L-Proline + 5 L-Isoleucine  (cytoplasm)

8718. PAS_chr2-2_0210_COPII_TransM_ERGL1B_sec_Sec12p_Sar1p_Sec23p_Sec24p_Bet1p_Bos1p_complex Pre budding complex forming for soluble proteins
   H2O + GTP + PAS_chr2-2_0210 → Phosphate + H+ + GDP + PAS_chr2-2_0210_COP_coated  (endoplasmic reticulum)

8719. PAS_chr2-2_0210_COPII_TransM_ERGL1B_sec_Sec12p_Sar1p_Shl23p_Lst1p_Bet1p_Bos1p_complex Pre budding complex forming for soluble proteins
   H2O + GTP + PAS_chr2-2_0210 → Phosphate + H+ + GDP + PAS_chr2-2_0210_COP_coated  (endoplasmic reticulum)

8720. PAS_chr2-2_0210 Mature
   PAS_chr2-2_0210 → PAS_chr2-2_0210_mature  (Golgi)

8721. PAS_chr2-2_0224_degradation_misfolding_c
   PAS_chr2-2_0224_misfolding → PAS_chr2-2_0224_subunit  (cytoplasm)

8722. r_PAS_chr2-2_0224_subunit_degradation
   191 H2O + 191 ATP + PAS_chr2-2_0224_subunit → 191 H+ + 191 Phosphate + 4 L-Glutamine + 4 L-Glutamate + 191 ADP + 5 L-Methionine + 14 L-Serine + 7 L-Alanine + 12 L-Aspartate + 10 Glycine + 13 L-Asparagine + 6 L-Arginine + L-Tryptophan + 10 L-Phenylalanine + 11 L-Lysine + 5 L-Tyrosine + 6 L-Threonine + 2 L-Cysteine + 16 L-Leucine + 3 L-Histidine + 6 L-Valine + 2 L-Proline + 11 L-Isoleucine  (cytoplasm)

8723. PAS chr2-2 0224 OG M1 GLOG Golgi O linked manosylation I sec KTR complex
   2 GDP-D-mannose + PAS_chr2-2_0224_OG_M1 → 2 GDP + PAS_chr2-2_0224_OG_M1_GOG_G1  (Golgi)

8724. PAS_chr2-2_0224_OG_M1_GOG_G1 Mature
   PAS_chr2-2_0224_OG_M1_GOG_G1 → PAS_chr2-2_0224_OG_M1_GOG_G1_mature  (Golgi)

8725. PAS_chr2-2_0224_OG_M1_GOG_G1_mature_GLER3_final demand
   PAS_chr2-2_0224_mature → PAS_chr2-2_0224_folding  (endoplasmic reticulum)

8726. PAS_chr2-2_0350_degradation_misfolding_c
   PAS_chr2-2_0350_misfolding → PAS_chr2-2_0350_subunit  (cytoplasm)

8727. r_PAS_chr2-2_0350_subunit_degradation
   367 H2O + 367 ATP + PAS_chr2-2_0350_subunit → 367 H+ + 367 Phosphate + 26 L-Glutamine + 24 L-Glutamate + 367 ADP + 5 L-Methionine + 26 L-Serine + 21 L-Alanine + 15 L-Aspartate + 8 Glycine + 23 L-Asparagine + 13 L-Arginine + L-Tryptophan + 6 L-Phenylalanine + 21 L-Lysine + 6 L-Tyrosine + 13 L-Threonine + 2 L-Cysteine + 29 L-Leucine + 6 L-Histidine + 15 L-Valine + 2 L-Proline + 22 L-Isoleucine  (cytoplasm)

8728. PAS chr2-2 0350 GPI G6 OG M1 GLOG Golgi O linked manosylation I sec KTR complex
   2 GDP-D-mannose + PAS_chr2-2_0350_GPI_G6_OG_M1 → 2 GDP + PAS_chr2-2_0350_GPI_G6_OG_M1_GOG_G1  (Golgi)

8729. PAS_chr2-2_0350_GPI_G6_OG_M1_GOG_G1 Mature
   PAS_chr2-2_0350_GPI_G6_OG_M1_GOG_G1 → PAS_chr2-2_0350_GPI_G6_OG_M1_GOG_G1_mature  (Golgi)

8730. PAS chr2-2 0427 ERAD misfold sec Kar2p complex
   10 ATP + 10 H2O + PAS_chr2-2_0427 → 10 ADP + 10 Phosphate + 10 H+ + PAS_chr2-2_0427_misf  (endoplasmic reticulum)

8731. PAS_chr2-2_0427_ERAD2B
   PAS_chr2-2_0427_misf → PAS_chr2-2_0427_misf_G1  (endoplasmic reticulum)

8732. PAS_chr2-2_0427_ER no real function3
   PAS_chr2-2_0427_misf_G1 → PAS_chr2-2_0427_misf_G2  (endoplasmic reticulum)

8733. PAS_chr2-2_0427_ER no real function4
   PAS_chr2-2_0427_misf_G2 → PAS_chr2-2_0427_misf_G3  (endoplasmic reticulum)

8734. PAS chr2-2 0427 GPImisfoldII
   PAS_chr2-2_0427_misf_G3 → PAS_chr2-2_0427_misf_G4  (endoplasmic reticulum)

8735. PAS chr2-2 0427 sec Ubc6p Ubc7p Hrd1p Hrd3p Der1p complex
   PAS_chr2-2_0427_misf_G4 → PAS_chr2-2_0427_misf_G5  (endoplasmic reticulum)

8736. PAS_chr2-2_0427_ERADM2_sec_Ubc6p_Ubc7p_Doa10p_complex
   PAS_chr2-2_0427_misf_G4 → PAS_chr2-2_0427_misf_G5  (endoplasmic reticulum)

8737. PAS_chr2-2_0427_cycle_accumulation
   PAS_chr2-2_0427_misf → PAS_chr2-2_0427_misf2  (endoplasmic reticulum)

8738. PAS chr2-2 0427 cycle accumulation sec acc kar2p complex
   100 ATP + 100 H2O + PAS_chr2-2_0427_misf2 → 100 ADP + 100 Phosphate + 100 H+ + PAS_chr2-2_0427_misfolding_acc  (endoplasmic reticulum)

8739. PAS chr2-2 0427 ERAD sec Dsk2p Rad23p Uba1p complex
   PAS_chr2-2_0427_misf_G6 → PAS_chr2-2_0427_misfolding  (cytoplasm)

8740. PAS_chr2-2_0427_degradation_misfolding_c
   PAS_chr2-2_0427_misfolding → PAS_chr2-2_0427_subunit  (cytoplasm)

8741. r_PAS_chr2-2_0427_subunit_degradation
   473 H2O + 473 ATP + PAS_chr2-2_0427_subunit → 473 H+ + 473 Phosphate + 12 L-Glutamine + 10 L-Glutamate + 473 ADP + 9 L-Methionine + 25 L-Serine + 19 L-Alanine + 8 L-Aspartate + 7 Glycine + 17 L-Asparagine + 10 L-Arginine + 7 L-Tryptophan + 36 L-Phenylalanine + 12 L-Lysine + 23 L-Tyrosine + 32 L-Threonine + 5 L-Cysteine + 54 L-Leucine + 7 L-Histidine + 25 L-Valine + 11 L-Proline + 36 L-Isoleucine  (cytoplasm)

8742. PAS_chr2-2_0427_COPII_TransM_ERGL1B_sec_Sec12p_Sar1p_Sec23p_Sec24p_Bet1p_Bos1p_complex Pre budding complex forming for soluble proteins
   H2O + GTP + PAS_chr2-2_0427 → Phosphate + H+ + GDP + PAS_chr2-2_0427_COP_coated  (endoplasmic reticulum)

8743. PAS_chr2-2_0427_COPII_TransM_ERGL1B_sec_Sec12p_Sar1p_Shl23p_Lst1p_Bet1p_Bos1p_complex Pre budding complex forming for soluble proteins
   H2O + GTP + PAS_chr2-2_0427 → Phosphate + H+ + GDP + PAS_chr2-2_0427_COP_coated  (endoplasmic reticulum)

8744. PAS_chr2-2_0427 Mature
   PAS_chr2-2_0427 → PAS_chr2-2_0427_mature  (Golgi)

8745. PAS_chr2-2_0445 folding into n
   PAS_chr2-2_0445_peptide → PAS_chr2-2_0445_folding  (nucleus)

8746. PAS_chr2-2_0445 Misfolding
   PAS_chr2-2_0445_folding → PAS_chr2-2_0445_misfolding  (nucleus)

8747. PAS_chr2-2_0445 Misfolding
   PAS_chr2-2_0445_misfolding → PAS_chr2-2_0445_subunit  (nucleus)

8748. PAS chr2-2 0453 ERAD misfold sec Kar2p complex
   6 ATP + 6 H2O + PAS_chr2-2_0453 → 6 ADP + 6 Phosphate + 6 H+ + PAS_chr2-2_0453_misf  (endoplasmic reticulum)

8749. PAS_chr2-2_0453_ERAD2B
   PAS_chr2-2_0453_misf → PAS_chr2-2_0453_misf_G1  (endoplasmic reticulum)

8750. PAS_chr2-2_0453_ER no real function3
   PAS_chr2-2_0453_misf_G1 → PAS_chr2-2_0453_misf_G2  (endoplasmic reticulum)

8751. PAS_chr2-2_0453_ER no real function4
   PAS_chr2-2_0453_misf_G2 → PAS_chr2-2_0453_misf_G3  (endoplasmic reticulum)

8752. PAS chr2-2 0453 GPImisfoldII
   PAS_chr2-2_0453_misf_G3 → PAS_chr2-2_0453_misf_G4  (endoplasmic reticulum)

8753. PAS_chr2-2_0453_Survaliancecplx formation of misfoled protein_Yos9p_Hrd3p_Hrd1p_Usa1p_Der1p
   PAS_chr2-2_0453_misf_G4 → PAS_chr2-2_0453_misf_G5  (endoplasmic reticulum)

8754. PAS_chr2-2_0453_cycle_accumulation
   PAS_chr2-2_0453_misf → PAS_chr2-2_0453_misf2  (endoplasmic reticulum)

8755. PAS chr2-2 0453 cycle accumulation sec acc kar2p complex
   60 ATP + 60 H2O + PAS_chr2-2_0453_misf2 → 60 ADP + 60 Phosphate + 60 H+ + PAS_chr2-2_0453_misfolding_acc  (endoplasmic reticulum)

8756. PAS chr2-2 0453 ERAD sec Dsk2p Rad23p Uba1p complex
   PAS_chr2-2_0453_misf_G6 → PAS_chr2-2_0453_misfolding  (cytoplasm)

8757. PAS_chr2-2_0453_degradation_misfolding_c
   PAS_chr2-2_0453_misfolding → PAS_chr2-2_0453_subunit  (cytoplasm)

8758. r_PAS_chr2-2_0453_subunit_degradation
   309 H2O + 309 ATP + PAS_chr2-2_0453_subunit → 309 H+ + 309 Phosphate + 10 L-Glutamine + 21 L-Glutamate + 309 ADP + 7 L-Methionine + 20 L-Serine + 14 L-Alanine + 14 L-Aspartate + 12 Glycine + 10 L-Asparagine + 18 L-Arginine + L-Tryptophan + 9 L-Phenylalanine + 20 L-Lysine + 9 L-Tyrosine + 16 L-Threonine + 23 L-Leucine + 7 L-Histidine + 13 L-Valine + 3 L-Proline + 12 L-Isoleucine  (cytoplasm)